Cysteine Metabolism in Pseudomonas stutzeri CGMCC 1 1803
Subsystem of EMBL GEMs Pseudomonas stutzeri CGMCC 1 1803, a genome-scale metabolic model of Pseudomonas stutzeri CGMCC 1 1803. It holds 13 reactions and 15 genes.
The model file names no subsystems; reactions are grouped by the subsystem or pathway that their identifiers have in BiGG, VMH, KEGG or MetaCyc, so a group may be only a fragment of its pathway.

1. Alanyl aminopeptidase (cys-gly) (AMPTASECG), EC 3.4.13.18
   Cys-Gly + H2O -> L-Cysteine + Glycine  (cytosol)
   Genes: WP_013983035.1 or WP_013983649.1 or WP_013983660.1

2. Cysteine Desulfhydrase (CYSDS), EC 4.4.1.8
   L-Cysteine + H2O -> Hydrogen sulfide + Ammonium + Pyruvate  (cytosol)
   Genes: WP_013982973.1

3. Cysteine synthase (CYSS), EC 2.5.1.65
   O-Acetyl-L-serine + Hydrogen sulfide -> Acetate + L-Cysteine + H+  (cytosol)
   Genes: WP_013983084.1 or WP_013983288.1

4. Cysteine desulfurase (CYSDSF)
   L-Cysteine -> L-Alanine + Sulfur  (cytosol)
   Genes: WP_013983649.1

5. D-cysteine desulfhydrase (CYSDDS), EC 4.4.1.15
   D-Cysteine + H2O -> Hydrogen sulfide + Ammonium + Pyruvate  (cytosol)
   Genes: WP_013982973.1

6. Sulfate adenyltransferase (SADT2), EC 2.7.7.4
   ATP + GTP + H2O + Sulfate -> Adenosine 5'-phosphosulfate + GDP + Phosphate + Diphosphate  (cytosol)
   Genes: WP_011911986.1

7. Adenylyl-sulfate kinase (ADSK), EC 2.7.1.25
   Adenosine 5'-phosphosulfate + ATP -> ADP + H+ + 3'-Phosphoadenylyl sulfate  (cytosol)
   Genes: WP_013983094.1

8. Phosphoadenylyl-sulfate reductase (thioredoxin) (PAPSR), EC 1.8.4.8
   3'-Phosphoadenylyl sulfate + Reduced thioredoxin -> 2 H+ + Adenosine 3',5'-bisphosphate + Sulfite + Oxidized thioredoxin  (cytosol)
   Genes: WP_013981643.1

9. 3',5'-bisphosphate nucleotidase (BPNT), EC 3.1.3.7
   H2O + Adenosine 3',5'-bisphosphate -> AMP + Phosphate  (cytosol)
   Genes: WP_013981476.1

10. Phosphoadenylyl-sulfate reductase (glutaredoxin) (PAPSR2), EC 1.8.4.8
   Glutaredoxin (reduced) + 3'-Phosphoadenylyl sulfate -> Glutaredoxin (oxidized) + 2 H+ + Adenosine 3',5'-bisphosphate + Sulfite  (cytosol)
   Genes: WP_011914097.1 or WP_011915081.1

11. Serine O-acetyltransferase (SERAT), EC 2.3.1.30
   Acetyl-CoA + L-Serine <-> O-Acetyl-L-serine + CoA  (cytosol)
   Genes: WP_011914139.1 or WP_013983638.1

12. O-acetyl-L-serine sulfhydrylase (SLCYSS), EC 2.5.1.47
   O-Acetyl-L-serine + Thiosulfate -> Acetate + S-Sulfo-L-cysteine  (cytosol)
   Genes: WP_013983229.1

13. S-sulfo-L-cysteine sulfite lyase (SCYSSL)
   2 Reduced glutathione + S-Sulfo-L-cysteine -> L-Cysteine + Oxidized glutathione + H+ + Sulfite  (cytosol)